One subsystem of EMBL GEMs Alistipes finegoldii DSM 17242, a genome-scale metabolic model of Alistipes finegoldii DSM 17242: 7 reactions.
The model file names no subsystems; reactions are grouped by the subsystem or pathway that their identifiers have in BiGG, VMH, KEGG or MetaCyc, so a group may be only a fragment of its pathway.

reaction | equation | compartment | EC | gene rule | PMID
Palmitoyl CoA desaturase  n C160CoA   n C161CoA | H+ + NADPH + O2 + Palmitoyl-CoA (n-C16:0CoA) -> 2 H2O + Hexadecenoyl-CoA (n-C16:1CoA) + NADP+ | cytosol | 1.14.19.1 | - | -
FAO10 | ATP + 9 CoA + 7 FAD + 8 H2O + 8 NAD+ + Octadecenoate (n-C18:1) -> 9 Acetyl-CoA + AMP + 7 FADH2 + 8 H+ + 8 NADH + Diphosphate | cytosol | - | - | -
FAO11 | ATP + 8 CoA + 6 FAD + 7 H2O + Hexadecenoate (n-C16:1) + 7 NAD+ -> 8 Acetyl-CoA + AMP + 6 FADH2 + 7 H+ + 7 NADH + Diphosphate | cytosol | - | - | -
PLIPA1E160 | H2O + Phosphatidylethanolamine (dihexadecanoyl, n-C16:0) -> 2-Acyl-sn-glycero-3-phosphoethanolamine (n-C16:0) + H+ + Hexadecanoate (n-C16:0) | cytosol | 3.1.1.32 | - | -
PLIPA1E180 | H2O + Phosphatidylethanolamine (dioctadecanoyl, n-C18:0) -> 2-Acyl-sn-glycero-3-phosphoethanolamine (n-C18:0) + H+ + Octadecanoate (n-C18:0) | cytosol | 3.1.1.32 | - | -
Fatty acid oxidation (octadecanoate) | ATP + 9 CoA + 8 FAD + 8 H2O + 8 NAD+ + Octadecanoate (n-C18:0) -> 9 Acetyl-CoA + AMP + 8 FADH2 + 8 H+ + 8 NADH + Diphosphate | cytosol | - | - | -
FAS200 | 3 H+ + Malonyl-CoA + 2 NADPH + Octadecanoate (n-C18:0) -> CO2 + CoA + H2O + 2 NADP+ + Arachidic acid | cytosol | - | - | -

Subsystem: Fatty Acid Metabolism